EMBL GEMs Wolbachia endosymbiont of Cimex lectularius wCle: Murein Biosynthesis
Organism: Wolbachia endosymbiont of Cimex lectularius wCle
5 reactions and 3 genes.
The model file names no subsystems; reactions are grouped by the subsystem or pathway that their identifiers have in BiGG, VMH, KEGG or MetaCyc, so a group may be only a fragment of its pathway.

1. Murein polymerizing transglycosylase
   2 Undecaprenyl-diphospho-N-acetylmuramoyl-(N-acetylglucosamine)-L-ala-D-glu-meso-2,6-diaminopimeloyl-D-ala-D-ala [cytosol] → 2 H+ [cytosol] + 2 Undecaprenyl diphosphate [cytosol] + Two linked disacharide pentapeptide murein units (uncrosslinked, middle of chain) [periplasm]
   Genes: WP_041046190.1

2. Murein crosslinking transpeptidase 1A:(A2pm->D-ala) (periplasm)
   Two linked disacharide pentapeptide murein units (uncrosslinked, middle of chain) → D-Alanine + Two disacharide linked murein units, pentapeptide crosslinked tetrapeptide (A2pm->D-ala) (middle of chain)  (periplasm)
   Genes: WP_041046445.1

3. Murein D,D-carboxypeptidase (murein5px4p) (periplasm), EC 3.4.16.4
   H2O + Two disacharide linked murein units, pentapeptide crosslinked tetrapeptide (A2pm->D-ala) (middle of chain) → D-Alanine + Two disacharide linked murein units, tetrapeptide corsslinked tetrapeptide (A2pm->D-ala) (middle of chain)  (periplasm)
   Genes: WP_041046585.1

4. Murein D,D-carboxypeptidase (murein5p5p) (periplasm), EC 3.4.16.4
   H2O + Two linked disacharide pentapeptide murein units (uncrosslinked, middle of chain) → D-Alanine + Two linked disacharide pentapeptide and tetrapeptide murein units (uncrosslinked, middle of chain)  (periplasm)
   Genes: WP_041046585.1

5. Murein D,D-carboxypeptidase (murein5p4p) (periplasm), EC 3.4.16.4
   H2O + Two linked disacharide pentapeptide and tetrapeptide murein units (uncrosslinked, middle of chain) → D-Alanine + Two linked disacharide tetrapeptide murein units (uncrosslinked, middle of chain)  (periplasm)
   Genes: WP_041046585.1